GCF_019130895.1 (pascalaldo/bigg_models_data): Citric Acid Cycle
Organism: an organism or community that the file does not name
8 reactions and 6 genes.
The model file names no subsystems; reactions are grouped by the subsystem or pathway that their identifiers have in BiGG, VMH, KEGG or MetaCyc, so a group may be only a fragment of its pathway.

- Coenzyme A + S Succinyldihydrolipoamide → Dihydrolipoamide + Succinyl-CoA in the cytosol. Oxoglutarate dehydrogenase (dihydrolipoamide S-succinyltransferase) (EC 2.3.1.61), no gene assigned.
- Fumarate + H2O ⇌ L-Malate in the cytosol. Fumarase (EC 4.2.1.2), encoded by CLOINNGCF_019130895_05170.
- L-Malate + Nicotinamide adenine dinucleotide ⇌ H+ + Nicotinamide adenine dinucleotide - reduced + Oxaloacetate in the cytosol. Malate dehydrogenase (EC 1.1.1.299, 1.1.1.37), encoded by CLOINNGCF_019130895_15575.
- Acetyl-CoA + H2O + Oxaloacetate → Citrate + Coenzyme A + H+ in the cytosol. Citrate synthase (EC 2.3.3.1, 2.3.3.16, 2.3.3.3), encoded by CLOINNGCF_019130895_08605 or CLOINNGCF_019130895_18545.
- Citrate ⇌ Isocitrate in the cytosol. Aconitate hydratase (EC 4.2.1.3), encoded by CLOINNGCF_019130895_08610.
- Cis-Aconitate + H2O ⇌ Isocitrate in the cytosol. Aconitase (half-reaction B, Isocitrate hydro-lyase) (EC 4.2.1.3), encoded by CLOINNGCF_019130895_08610.
- Isocitrate + Nicotinamide adenine dinucleotide phosphate ⇌ 2-Oxoglutarate + CO2 + Nicotinamide adenine dinucleotide phosphate - reduced in the cytosol. Isocitrate dehydrogenase (NADP) (EC 1.1.1.42), encoded by CLOINNGCF_019130895_08600.
- Citrate ⇌ Cis-Aconitate + H2O in the cytosol. Aconitase (half-reaction A, Citrate hydro-lyase) (EC 4.2.1.3), encoded by CLOINNGCF_019130895_08610.

Genes: CLOINNGCF_019130895_08610, CLOINNGCF_019130895_08605, CLOINNGCF_019130895_18545, CLOINNGCF_019130895_05170, CLOINNGCF_019130895_08600, CLOINNGCF_019130895_15575